KBase model GCF_000317125.1: Exchange and demand reactions
Organism: Chroococcidiopsis thermalis PCC 7203
79 reactions.

Boundary reactions, extracellular space, leaves the system: Arsenate; Gly-Gln; CO2; Gly-Tyr; Gly-Phe; Glycine; Amylotriose; ala-L-asp-L; Thyminose; Gly-Cys; BET; ala-L-glu-L; Gly-Leu; L-Aspartate; Nitrate; L-Isoleucine; Cytosine; Hg2+; gly-glu-L; Arsenite; met-L-ala-L; L-Lactate; XAN; Maltose; L-Valine; gly-asn-L; ocdca; Nitrite; HYXN; Ala-His; Palmitate; Gly-Met; L-Leucine; Cys-Gly; Spermidine; H2S2O3; ala-L-Thr-L; Maltohexaose; 4-Hydroxy-benzylalcohol; BIOT; L-Glutamine; Fe(III)dicitrate; D-Ribose; Cd2+; Ala-Gln; Cbl; L-alanylglycine; Myristic acid; Ala-Leu; gly-pro-L; L-Glutamate; gly-asp-L; PPi; Putrescine; Pb; L-Arabinose; Citrate; L-Proline.

Boundary reactions, extracellular space, both ways: Fe2+; Co2+; Zn2+; Mg; Cl-; Mn2+; fe3; D-Glucose; NH3; Na+; Phosphate; Ca2+; K+; O2; H+; H2O; Cu2+; Sulfate.

Boundary reactions, cytosol, leaves the system: glycogen(n-1); S-Adenosyl-4-methylthio-2-oxobutanoate; Biomass.